Pathway: Biosynthesis of secondary metabolites - Clupea harengus (Atlantic herring) (part 2 of 3)
KEGG pathway char01110
Organism: Clupea harengus (Atlantic herring) (Eukaryotes > Animals > Fishes > other Teleostei)
The steps and any description are KEGG's general ones. This genome's genes are matched to them by orthology.

## Further reactions
Pyruvate <=> Acetyl-CoA. Pyruvate + CoA + NAD+ <=> Acetyl-CoA + CO2 + NADH + H+ (R00209, EC 1.2.1.104). Catalysed by pyruvate dehydrogenase E1 component subunit alpha: pdha1a (105904604), pdha1b (122130906); pyruvate dehydrogenase E1 component subunit beta: pdhb (105893524); dihydrolipoyl dehydrogenase: dld, 105912765; pyruvate dehydrogenase E2 component (dihydrolipoyllysine-residue acetyltransferase): 105895356, 105903799.
Oxaloacetate <=> Phosphoenolpyruvate. GTP + Oxaloacetate <=> GDP + Phosphoenolpyruvate + CO2 (R00431, EC 4.1.1.32). Catalysed by phosphoenolpyruvate carboxykinase (GTP): pck2 (105890276), pck1 (105908867).
Oxaloacetate <=> Phosphoenolpyruvate. ITP + Oxaloacetate <=> IDP + Phosphoenolpyruvate + CO2 (R00726, EC 4.1.1.32). Catalysed by phosphoenolpyruvate carboxykinase (GTP): pck2, pck1.
Sinapyl alcohol <=> Syringyl lignin (R03919, EC 1.11.1.7). Catalysed by peroxiredoxin 6: 105891318, prdx6 (105910862).
3,4-Dihydroxy-L-phenylalanine <=> Dopamine. 3,4-Dihydroxy-L-phenylalanine <=> Dopamine + CO2 (R02080, EC 4.1.1.28). Catalysed by aromatic-L-amino-acid/L-tryptophan decarboxylase: ddc.
Dopamine <=> 3,4-Dihydroxyphenylacetaldehyde. Dopamine + H2O + Oxygen <=> 3,4-Dihydroxyphenylacetaldehyde + Ammonia + Hydrogen peroxide (R04300, EC 1.4.3.21, 1.4.3.4). Catalysed by monoamine oxidase: si:ch211-127i16.2 (105907978), maoa (105909001); primary-amine oxidase: aoc2 (105899870).
L-Tyrosine <=> 3-(4-Hydroxyphenyl)pyruvate. L-Tyrosine + H2O + Oxygen <=> 3-(4-Hydroxyphenyl)pyruvate + Ammonia + Hydrogen peroxide (R00729, EC 1.4.3.2). Catalysed by L-amino-acid oxidase: il4i1 (105893732), 105899129.
L-Tyrosine <=> 3-(4-Hydroxyphenyl)pyruvate. L-Tyrosine + 2-Oxoglutarate <=> 3-(4-Hydroxyphenyl)pyruvate + L-Glutamate (R00734, EC 2.6.1.1, 2.6.1.5). Catalysed by tyrosine aminotransferase: tat; aspartate aminotransferase, cytoplasmic: got1l1, got1; aspartate aminotransferase, mitochondrial: got2a, got2b.
L-Tyrosine <=> Tyramine. L-Tyrosine <=> Tyramine + CO2 (R00736, EC 4.1.1.28). Catalysed by aromatic-L-amino-acid/L-tryptophan decarboxylase: ddc.
L-Tyrosine <=> 3,4-Dihydroxy-L-phenylalanine. L-Tyrosine + Tetrahydrobiopterin + Oxygen <=> 3,4-Dihydroxy-L-phenylalanine + 4a-Hydroxytetrahydrobiopterin (R07212, EC 1.14.16.2). Catalysed by tyrosine 3-monooxygenase: th (105900747), th2 (105902612).
Coniferyl alcohol <=> Guaiacyl lignin (R02596, EC 1.11.1.7). Catalysed by peroxiredoxin 6: 105891318, prdx6.
4-Coumaryl alcohol <=> p-Hydroxyphenyl lignin (R04007, EC 1.11.1.7). Catalysed by peroxiredoxin 6: 105891318, prdx6.
Dimethylallyl diphosphate <=> tRNA containing 6-isopentenyladenosine. Dimethylallyl diphosphate + tRNA adenine <=> Diphosphate + tRNA containing 6-isopentenyladenosine (R01122, EC 2.5.1.75). Catalysed by tRNA dimethylallyltransferase: trit1 (105892253).
Menaquinol <=> 2,3-Epoxymenaquinone. 2,3-Epoxymenaquinone + Gla protein + H2O <=> Menaquinol + Gla protein precursor + CO2 + Oxygen (R09991, EC 4.1.1.90). Catalysed by vitamin K-dependent gamma-carboxylase: ggcx (105895502).
Menaquinone <=> 2,3-Epoxymenaquinone. 2,3-Epoxymenaquinone + Dithiothreitol <=> Menaquinone + Oxidized dithiothreitol + H2O (R09992, EC 1.17.4.4). Catalysed by vitamin-K-epoxide reductase (warfarin-sensitive): vkorc1 (105892714), vkorc1l1 (105896063).
Phylloquinone <=> Vitamin K1 epoxide. Phylloquinone + Oxidized dithiothreitol + H2O <=> Vitamin K1 epoxide + Dithiothreitol (R03511, EC 1.17.4.4). Catalysed by vitamin-K-epoxide reductase (warfarin-sensitive): vkorc1, vkorc1l1.
Phylloquinol <=> Vitamin K1 epoxide. Gla protein + Vitamin K1 epoxide + H2O <=> Gla protein precursor + Phylloquinol + CO2 + Oxygen (R05144, EC 4.1.1.90). Catalysed by vitamin K-dependent gamma-carboxylase: ggcx.
L-Histidine <=> Histamine. L-Histidine <=> Histamine + CO2 (R01167, EC 4.1.1.22). Catalysed by histidine decarboxylase: hdc (105889006).
2-Oxoglutarate <=> Succinyl-CoA. 2-Oxoglutarate + CoA + NAD+ <=> Succinyl-CoA + CO2 + NADH + H+ (R08549, EC 1.2.1.105). Catalysed by 2-oxoglutarate dehydrogenase E1 component: ogdhb (105889493), ogdha (105907564), ogdhl (105909734); dihydrolipoyl dehydrogenase: dld, 105912765; 2-oxoglutarate dehydrogenase E2 component (dihydrolipoamide succinyltransferase): dlst (105889813).
L-Glutamate <=> N-Acetyl-L-glutamate. Acetyl-CoA + L-Glutamate <=> CoA + N-Acetyl-L-glutamate (R00259, EC 2.3.1.1). Catalysed by N-acetylglutamate synthase: nags (105912864).
Uroporphyrinogen I <=> Coproporphyrinogen I. Uroporphyrinogen I <=> Coproporphyrinogen I + 4 CO2 (R04972, EC 4.1.1.37). Catalysed by uroporphyrinogen decarboxylase: urod.
Coproporphyrinogen III <=> Coproporphyrin III. Coproporphyrinogen III + 3 Oxygen <=> Coproporphyrin III + 3 Hydrogen peroxide (R04178, EC 1.3.3.15). Catalysed by protoporphyrinogen/coproporphyrinogen III oxidase: ppox.
Heme <=> Biliverdin. Heme + 3 [Reduced NADPH---hemoprotein reductase] + 3 Oxygen <=> Biliverdin + CO + Fe2+ + 3 [Oxidized NADPH---hemoprotein reductase] + 3 H2O (R00311, EC 1.14.14.18). Catalysed by heme oxygenase 1: hmox1a (105898695), hmox1b (105910168); heme oxygenase 2: hmox2b (105910101).
Heme <=> Heme O. Heme + H2O + trans,trans-Farnesyl diphosphate <=> Heme O + Diphosphate (R07411, EC 2.5.1.141). Catalysed by heme o synthase: cox10 (105904250).
Heme O <=> Heme A. Heme O + H2O + 2 Acceptor <=> Heme A + 2 Reduced acceptor (R07412, EC 1.17.99.9). Catalysed by heme a synthase: cox15 (105900835), 122129945.
3-Phospho-D-glycerate <=> 3-Phospho-D-glyceroyl phosphate. ATP + 3-Phospho-D-glycerate <=> ADP + 3-Phospho-D-glyceroyl phosphate (R01512, EC 2.7.2.3). Catalysed by phosphoglycerate kinase: pgk1 (105902088).
3-Phospho-D-glycerate <=> 3-Phosphonooxypyruvate. 3-Phospho-D-glycerate + NAD+ <=> 3-Phosphonooxypyruvate + NADH + H+ (R01513, EC 1.1.1.95). Catalysed by D-3-phosphoglycerate dehydrogenase / 2-oxoglutarate reductase: phgdh (122131665).
L-Serine <=> Pyruvate. L-Serine <=> Pyruvate + Ammonia (R00220, EC 4.3.1.17, 4.3.1.19). Catalysed by threonine dehydratase: 105892719; L-serine/L-threonine ammonia-lyase: 105904315, sdsl (122130696).
L-Serine <=> O-Phospho-L-serine. O-Phospho-L-serine + H2O <=> L-Serine + Orthophosphate (R00582, EC 3.1.3.3). Catalysed by phosphoserine phosphatase: psph (105909284).
O-Phospho-L-serine <=> 3-Phosphonooxypyruvate. O-Phospho-L-serine + 2-Oxoglutarate <=> 3-Phosphonooxypyruvate + L-Glutamate (R04173, EC 2.6.1.52). Catalysed by phosphoserine aminotransferase: psat1 (105912583).
L-Serine <=> L-Cysteine. L-Serine + Hydrogen sulfide <=> L-Cysteine + H2O (R00891, EC 4.2.1.22). Catalysed by cystathionine beta-synthase: 105908670.
L-Serine <=> L-Cystathionine. L-Serine + L-Homocysteine <=> L-Cystathionine + H2O (R01290, EC 4.2.1.22). Catalysed by cystathionine beta-synthase: 105908670.
L-Cystathionine <=> L-Cysteine. L-Cystathionine + H2O <=> L-Cysteine + Ammonia + 2-Oxobutanoate (R01001, EC 4.4.1.1). Catalysed by cystathionine gamma-lyase: cth (122132090).
L-Cystathionine <=> L-Homocysteine. L-Cystathionine + H2O <=> L-Homocysteine + Ammonia + Pyruvate (R01286, EC 4.4.1.13). Catalysed by kynurenine---oxoglutarate transaminase / cysteine-S-conjugate beta-lyase / glutamine---phenylpyruvate transaminase: 105910864, kyat1 (105911073).
L-Homocysteine <=> L-Methionine. 5-Methyltetrahydrofolate + L-Homocysteine <=> Tetrahydrofolate + L-Methionine (R00946, EC 2.1.1.13). Catalysed by 5-methyltetrahydrofolate--homocysteine methyltransferase: mtr (105888883).
2-Oxo-5-methylthiopentanoic acid <=> Homomethionine. 2-Oxo-5-methylthiopentanoic acid + L-Amino acid <=> Homomethionine + 2-Oxo acid (R08622, EC 2.6.1.-). Catalysed by branched-chain amino acid aminotransferase: bcat1, bcat2.
L-Homocysteine <=> L-Methionine. Betaine + L-Homocysteine <=> N,N-Dimethylglycine + L-Methionine (R02821, EC 2.1.1.5). Catalysed by betaine-homocysteine S-methyltransferase: 105910603.
L-Homocysteine <=> L-Methionine. S-Methyl-L-methionine + L-Homocysteine <=> 2 L-Methionine (R11063, EC 2.1.1.10). Catalysed by homocysteine S-methyltransferase: zgc:172121 (122131892).
D-Glycerate <=> 2-Phospho-D-glycerate. D-Glycerate + ATP <=> 2-Phospho-D-glycerate + ADP (R08572, EC 2.7.1.165). Catalysed by glycerate 2-kinase: glyctk (105895955).
2-Phospho-D-glycerate <=> Phosphoenolpyruvate. 2-Phospho-D-glycerate <=> Phosphoenolpyruvate + H2O (R00658, EC 4.2.1.11). Catalysed by enolase 1/2/3: eno1b (105889213), eno2 (105892018), eno1a (105899007), 105901657, eno3 (105904565), 105906673; enolase 4: eno4 (105890858).
2-Phospho-D-glycerate <=> 3-Phospho-D-glycerate (R01518, EC 5.4.2.11). Catalysed by 2,3-bisphosphoglycerate-dependent phosphoglycerate mutase: pgam2 (105889301), pgam1b (105896293), pgam1a (105904382); bisphosphoglycerate/phosphoglycerate mutase: bpgm (105888494).
Ammonia <=> L-Glutamine. L-Glutamine + H2O <=> L-Glutamate + Ammonia (R00256, EC 3.5.1.2, 6.3.5.5). Catalysed by glutaminase: 105899323, glsa (105905658), glsb (105913285), glsl (105913414), gls2b (122131890); carbamoyl-phosphate synthase / aspartate carbamoyltransferase / dihydroorotase: cad.
L-Proline <=> (S)-1-Pyrroline-5-carboxylate. L-Proline + NAD+ <=> (S)-1-Pyrroline-5-carboxylate + NADH + H+ (R01248, EC 1.5.1.2). Catalysed by pyrroline-5-carboxylate reductase: pycr3 (105905494), pycr1a (105908964).
L-Proline <=> (S)-1-Pyrroline-5-carboxylate. L-Proline + NADP+ <=> (S)-1-Pyrroline-5-carboxylate + NADPH + H+ (R01251, EC 1.5.1.2). Catalysed by pyrroline-5-carboxylate reductase: pycr3, pycr1a.
L-Proline <=> (S)-1-Pyrroline-5-carboxylate. L-Proline + Quinone <=> (S)-1-Pyrroline-5-carboxylate + Hydroquinone (R01253, EC 1.5.5.2). Catalysed by proline dehydrogenase: prodhb (105890020), prodha (105911906).
ATP + Glycerol <=> ADP + sn-Glycerol 3-phosphate (R00847, EC 2.7.1.30). Catalysed by glycerol kinase: gk (105896644), 116223320.
ATP + Glycerone <=> ADP + Glycerone phosphate (R01011, EC 2.7.1.29). Catalysed by triose/dihydroxyacetone kinase / FAD-AMP lyase (cyclizing): tkfc (105895468).
ADP <=> ATP. ATP + H2O <=> ADP + Orthophosphate (R00086, EC 3.6.1.15, 3.6.1.5, 3.6.1.-). Catalysed by adenosinetriphosphatase: entpd2a.2 (105889902), 105902498; apyrase: entpd8 (105889193), entpd1 (105896929), entpd3 (105901265); nucleoside-triphosphatase: ntpcr (105890948).
ATP + 1-Acylglycerol <=> ADP + 1-Acyl-sn-glycerol 3-phosphate (R02757, EC 2.7.1.94). Catalysed by acylglycerol kinase: agk (105905118).
Links 1-Acylglycerol and Glycerol. 1-Acylglycerol + H2O <=> Glycerol + Fatty acid (R01351, EC 3.1.1.23). Catalysed by acylglycerol lipase: mgll (105906439).
Links Glycerol and D-Glyceraldehyde. Glycerol + NAD+ <=> D-Glyceraldehyde + NADH + H+ (R01036, EC 1.1.1.21). Catalysed by aldehyde reductase: akr1b1.2 (105910487).
Links D-Glyceraldehyde and D-Glycerate. D-Glyceraldehyde + NAD+ + H2O <=> D-Glycerate + NADH + H+ (R01752, EC 1.2.1.3). Catalysed by aldehyde dehydrogenase (NAD+): aldh16a1, aldh3a2b, 105897198, 105897199, 122130857; aldehyde dehydrogenase family 9 member A1: aldh9a1b, aldh9a1a.1, 105900888; aldehyde dehydrogenase family 7 member A1: aldh7a1.
Links Glycerol and Triacylglycerol. Glycerol + Fatty acid <=> Triacylglycerol (R01350, EC 3.1.1.34). Catalysed by lipoprotein lipase: lpl2a (105900970), lpla (105900971), lplb (122130758).
Links Triacylglycerol and 1,2-Diacyl-sn-glycerol. Triacylglycerol + H2O <=> 1,2-Diacyl-sn-glycerol + Fatty acid (R02250, EC 3.1.1.3). Catalysed by bile salt-stimulated lipase: 105891579, 105902484, 105902485, 105902486, 105902500, 105902507, 105902567; patatin-like phospholipase domain-containing protein 3: pnpla3 (105890593), 105891509; pancreatic lipase-related protein 1: 105890860; patatin-like phospholipase domain-containing protein 2: pnpla1 (105906388), pnpla2 (105912037); hepatic triacylglycerol lipase: 105892435, lipca (105893024); endothelial lipase: lipg (105894410).
1,2-Diacyl-sn-glycerol <=> Phosphatidate. Phosphatidate + H2O <=> 1,2-Diacyl-sn-glycerol + Orthophosphate (R02239, EC 3.1.3.4). Catalysed by phospholipid phosphatase: plpp1b (105890223), plpp1a (105894630), 105895834, ppap2d (105905761), plpp3 (105907782), plpp2a (105912588), 122128766, plpp2b (122129107), 122130299, 122131294; phosphatidate phosphatase LPIN: 105894751, lpin2 (105900642), 105907332, lpin1a (105911211), 122130726; diacylglycerol diphosphate phosphatase / phosphatidate phosphatase: plpp5 (105904649), plpp4 (105909624).
Phosphatidylserine <=> Phosphatidylethanolamine. Phosphatidylserine <=> Phosphatidylethanolamine + CO2 (R02055, EC 4.1.1.65). Catalysed by phosphatidylserine decarboxylase: pisd (122129537).
Phosphatidylethanolamine <=> Phosphatidate. Phosphatidylethanolamine + H2O <=> Ethanolamine + Phosphatidate (R02051, EC 3.1.4.4). Catalysed by phospholipase D1/2: pld1b (105894705), si:ch211-168k14.2 (105905900), pld2 (105906633), pld1a (105908425); phospholipase D3/4: pld4 (105908265), pld3 (105909746).
Phosphatidate <=> CDP-diacylglycerol. CTP + Phosphatidate <=> Diphosphate + CDP-diacylglycerol (R01799, EC 2.7.7.41). Catalysed by phosphatidate cytidylyltransferase: cds2 (105890027), cds1 (105901205).
Phosphatidylcholine <=> Phosphatidate. Phosphatidylcholine + H2O <=> Phosphatidate + Choline (R01310, EC 3.1.4.4). Catalysed by phospholipase D1/2: pld1b, si:ch211-168k14.2, pld2, pld1a; phospholipase D3/4: pld4, pld3.
Phosphatidate <=> 1-Acyl-sn-glycerol 3-phosphate. Phosphatidate + CoA <=> 1-Acyl-sn-glycerol 3-phosphate + Acyl-CoA (R02241, EC 2.3.1.51). Catalysed by lysophosphatidate acyltransferase: agpat2 (105902549); lysocardiolipin and lysophospholipid acyltransferase: lclat1 (105905059); lysophospholipid acyltransferase 1/2: mboat2b (105894439), mboat2a (105896376), mboat1 (105905486); lysophosphatidic acid acyltransferase / lysophosphatidylinositol acyltransferase: agpat4 (105890895), agpat3 (105913330); lysophosphatidiate acyltransferase: agpat5 (105911612).
1,2-Diacyl-sn-glycerol <=> Phosphatidate. ATP + 1,2-Diacyl-sn-glycerol <=> ADP + Phosphatidate (R02240, EC 2.7.1.107). Catalysed by diacylglycerol kinase (ATP): dgkza (105889160), dgke (105892294), dgkzb (105892362), dgkg (105893156), dgkh (105893385), dgkab (105897929), dgki (105902585), si:dkey-172j4.3 (105903077), dgkd (105909302), dgkq (105911428).
Links Triacylglycerol and 1,2-Diacyl-sn-glycerol. Triacylglycerol + CoA <=> 1,2-Diacyl-sn-glycerol + Acyl-CoA (R02251, EC 2.3.1.20). Catalysed by diacylglycerol O-acyltransferase 1: 105895647, dgat1a (105904953), dgat1b (105910649); diacylglycerol O-acyltransferase 2: dgat2 (105900407).
Phosphatidylcholine <=> (9Z,12Z,15Z)-Octadecatrienoic acid. Phosphatidylcholine + H2O <=> 1-Acyl-sn-glycero-3-phosphocholine + (9Z,12Z,15Z)-Octadecatrienoic acid (R07859, EC 3.1.1.4). Catalysed by secretory phospholipase A2: 105895737, 105895799, 105899085, 105899090, 105900258, pla2g3 (105902630), pla2g12a (105904001), 116219163, proca1 (116221742), 116223326, pla2g10 (122130731); phospholipase B1, membrane-associated: plb1 (116223567), 116223878, 122130951; cytosolic phospholipase A2: 105890870, 105890871, 105910564, 105910565, 105910569, pla2g4ab (105910777), 116218983, 122129428, 122131250; calcium-independent phospholipase A2: pla2g6 (105903837); HRAS-like suppressor 3: 105911111, 105912257, 105912268, 105912283, 116220989, 116221529, 116225191, 116225192, 122130381, 122130382, 122130384, 122133002.
Phosphatidylcholine <=> (9Z,12Z,15Z)-Octadecatrienoic acid. Phosphatidylcholine + H2O <=> 2-Acyl-sn-glycero-3-phosphocholine + (9Z,12Z,15Z)-Octadecatrienoic acid (R07860, EC 3.1.1.32). Catalysed by HRAS-like suppressor 3: 105911111, 105912257, 105912268, 105912283, 116220989, 116221529, 116225191, 116225192, 122130381, 122130382, 122130384, 122133002.
Phosphatidylethanolamine <=> 1,2-Diacyl-sn-glycerol. Phosphatidylethanolamine + H2O <=> 1,2-Diacyl-sn-glycerol + Ethanolamine phosphate (R02052, EC 3.1.4.62). Catalysed by sphingomyelin synthase / ceramide phosphoethanolamine synthase / phosphatidylethanolamine phospholipase C: sgms2b (105891457), sgms1b (105893589), sgms2a (105898613), sgms1a (105900833); ceramide phosphoethanolamine synthase / phosphatidylethanolamine phospholipase C: 105904115, samd8b (122131982).
Phosphatidylethanolamine <=> Phosphatidyl-N-methylethanolamine. S-Adenosyl-L-methionine + Phosphatidylethanolamine <=> S-Adenosyl-L-homocysteine + Phosphatidyl-N-methylethanolamine (R02056, EC 2.1.1.17). Catalysed by phosphatidylethanolamine/phosphatidyl-N-methylethanolamine N-methyltransferase: pemt (105896465).
Phosphatidyl-N-methylethanolamine <=> Phosphatidyl-N-dimethylethanolamine. S-Adenosyl-L-methionine + Phosphatidyl-N-methylethanolamine <=> S-Adenosyl-L-homocysteine + Phosphatidyl-N-dimethylethanolamine (R03424, EC 2.1.1.71). Catalysed by phosphatidylethanolamine/phosphatidyl-N-methylethanolamine N-methyltransferase: pemt.
Phosphatidyl-N-dimethylethanolamine <=> Phosphatidylcholine. S-Adenosyl-L-methionine + Phosphatidyl-N-dimethylethanolamine <=> S-Adenosyl-L-homocysteine + Phosphatidylcholine (R01320, EC 2.1.1.71). Catalysed by phosphatidylethanolamine/phosphatidyl-N-methylethanolamine N-methyltransferase: pemt.
Phosphatidylethanolamine <=> 1,2-Diacyl-sn-glycerol. CDP-ethanolamine + 1,2-Diacyl-sn-glycerol <=> CMP + Phosphatidylethanolamine (R02057, EC 2.7.8.1). Catalysed by ethanolaminephosphotransferase: selenoi (105904193); choline/ethanolamine phosphotransferase: cept1b (105900362), 105906821.
Phosphatidylserine <=> Phosphatidylethanolamine. Phosphatidylethanolamine + L-Serine <=> Phosphatidylserine + Ethanolamine (R07376, EC 2.7.8.29). Catalysed by phosphatidylserine synthase 2: ptdss2 (105910423).
ADP <=> ATP. ATP + NDP <=> ADP + Nucleoside triphosphate (R00331, EC 2.7.4.6). Catalysed by nucleoside-diphosphate kinase: nme2a (105888803), nme3 (105890765), nme4 (105894955), nme6 (105897749), 105913039, nme7 (122131893); adenylate/nucleoside-diphosphate kinase: ak9 (105907271).
L-Ornithine <=> L-Glutamate 5-semialdehyde. L-Ornithine + 2-Oxoglutarate <=> L-Glutamate 5-semialdehyde + L-Glutamate (R00667, EC 2.6.1.13). Catalysed by ornithine--oxo-acid transaminase: oat (105905419).
L-Ornithine <=> Putrescine. L-Ornithine <=> Putrescine + CO2 (R00670, EC 4.1.1.17). Catalysed by ornithine decarboxylase: odc1 (105896693).
N-Methylputrescine <=> 1-Methylpyrrolinium. N-Methylputrescine + Oxygen + H+ <=> 1-Methylpyrrolinium + Hydrogen peroxide + Ammonia (R04027, EC 1.4.3.21). Catalysed by primary-amine oxidase: aoc2.
S-Adenosylmethioninamine + Putrescine <=> Spermidine. S-Adenosylmethioninamine + Putrescine <=> 5'-Methylthioadenosine + Spermidine (R01920, EC 2.5.1.16). Catalysed by spermidine synthase: srm (105899005).
sn-Glycerol 3-phosphate <=> Glycerone phosphate. sn-Glycerol 3-phosphate + NAD+ <=> Glycerone phosphate + NADH + H+ (R00842, EC 1.1.1.8). Catalysed by glycerol-3-phosphate dehydrogenase (NAD+): gpd1a (105899339), 105900688, gpd1l (105908915), gpd1b (122129873).
sn-Glycerol 3-phosphate <=> Glycerone phosphate. sn-Glycerol 3-phosphate + FAD <=> Glycerone phosphate + FADH2 (R00848, EC 1.1.5.3). Catalysed by glycerol-3-phosphate dehydrogenase: 105902648, gpd2 (105912406).
sn-Glycerol 3-phosphate <=> 1-Acyl-sn-glycerol 3-phosphate. sn-Glycerol 3-phosphate + Acyl-CoA <=> 1-Acyl-sn-glycerol 3-phosphate + CoA (R00851, EC 2.3.1.15). Catalysed by glycerol-3-phosphate O-acyltransferase 1/2: gpat2 (105902707), gpam (105911370); glycerol-3-phosphate O-acyltransferase 3/4: gpat3 (105890389), gpat4 (105890903), 105894891, agpat9l (105902903).
D-Ribulose 5-phosphate <=> D-Xylulose 5-phosphate (R01529, EC 5.1.3.1). Catalysed by ribulose-phosphate 3-epimerase: rpe (122132066).
4-Hydroxy-3-polyprenylbenzoate <=> 3,4-Dihydroxy-5-polyprenylbenzoate. 4-Hydroxy-3-polyprenylbenzoate + 2 Reduced [2Fe-2S] ferredoxin + Oxygen + 2 H+ <=> 3,4-Dihydroxy-5-polyprenylbenzoate + 2 Oxidized [2Fe-2S] ferredoxin + H2O (R08770, EC 1.14.15.45). Catalysed by 4-hydroxy-3-polyprenylbenzoate 5-hydroxylase / 2-methoxy-6-polyprenylphenol 4-hydroxylase: coq6 (105908610).
3,4-Dihydroxy-5-polyprenylbenzoate <=> 3-Methoxy-4-hydroxy-5-polyprenylbenzoate. 3,4-Dihydroxy-5-polyprenylbenzoate + S-Adenosyl-L-methionine <=> 3-Methoxy-4-hydroxy-5-polyprenylbenzoate + S-Adenosyl-L-homocysteine (R08771, EC 2.1.1.114). Catalysed by polyprenyldihydroxybenzoate methyltransferase / 3-demethylubiquinol 3-O-methyltransferase: coq3 (105897612).
3-Methoxy-4-hydroxy-5-polyprenylbenzoate <=> 2-Polyprenyl-6-methoxyphenol. 3-Methoxy-4-hydroxy-5-polyprenylbenzoate <=> 2-Polyprenyl-6-methoxyphenol + CO2 (R08772, EC 4.1.1.130). Catalysed by 4-hydroxy-3-methoxy-5-polyprenylbenzoate decarboxylase: coq4 (105901898).
2-Polyprenyl-6-methoxyphenol <=> 2-Polyprenyl-6-methoxy-1,4-benzoquinone. 2-Polyprenyl-6-methoxyphenol + Oxygen <=> 2-Polyprenyl-6-methoxy-1,4-benzoquinone + H2O (R08773, EC 1.14.13.-). Catalysed by 4-hydroxy-3-polyprenylbenzoate 5-hydroxylase / 2-methoxy-6-polyprenylphenol 4-hydroxylase: coq6.
2-Polyprenyl-6-methoxy-1,4-benzoquinone <=> 2-Polyprenyl-3-methyl-6-methoxy-1,4-benzoquinone. 2-Polyprenyl-6-methoxy-1,4-benzoquinone + S-Adenosyl-L-methionine <=> 2-Polyprenyl-3-methyl-6-methoxy-1,4-benzoquinone + S-Adenosyl-L-homocysteine (R08774). Catalysed by 2-methoxy-6-polyprenyl-1,4-benzoquinol methylase: coq5.
2-Polyprenyl-3-methyl-6-methoxy-1,4-benzoquinone <=> 2-Polyprenyl-3-methyl-5-hydroxy-6-methoxy-1,4-benzoquinone. 2-Polyprenyl-3-methyl-6-methoxy-1,4-benzoquinone + Reduced acceptor + Oxygen <=> 2-Polyprenyl-3-methyl-5-hydroxy-6-methoxy-1,4-benzoquinone + Acceptor + H2O (R08775, EC 1.14.13.-). Catalysed by 3-demethoxyubiquinol 3-hydroxylase: 105899925, coq7.
2-Polyprenyl-3-methyl-5-hydroxy-6-methoxy-1,4-benzoquinone <=> Ubiquinone. 2-Polyprenyl-3-methyl-5-hydroxy-6-methoxy-1,4-benzoquinone + S-Adenosyl-L-methionine <=> Ubiquinone + S-Adenosyl-L-homocysteine (R08781, EC 2.1.1.64). Catalysed by polyprenyldihydroxybenzoate methyltransferase / 3-demethylubiquinol 3-O-methyltransferase: coq3.
2-Polyprenyl-3-methyl-6-methoxy-1,4-benzoquinone <=> 2-Polyprenyl-3-methyl-5-hydroxy-6-methoxy-1,4-benzoquinone. 2-Polyprenyl-3-methyl-6-methoxy-1,4-benzoquinone + NADH + Oxygen <=> 2-Polyprenyl-3-methyl-5-hydroxy-6-methoxy-1,4-benzoquinone + NAD+ + H2O (R13408, EC 1.14.13.253). Catalysed by 3-demethoxyubiquinone 3-hydroxylase (NADH): 105899925, coq7.
D-Fructose 6-phosphate <=> D-Fructose 1,6-bisphosphate. ATP + D-Fructose 6-phosphate <=> ADP + D-Fructose 1,6-bisphosphate (R00756, EC 2.7.1.11). Catalysed by 6-phosphofructokinase 1: pfklb (105896645), pfkma (105897335), pfkpa (105906164), 105911136, pfkla (105912658).
D-Fructose 1,6-bisphosphate <=> Glycerone phosphate + D-Glyceraldehyde 3-phosphate (R01068, EC 4.1.2.13). Catalysed by fructose-bisphosphate aldolase, class I: aldoca (105899496), aldob (105903820), aldoab (105909110), aldoaa (105910282).
D-Glyceraldehyde 3-phosphate <=> Glycerone phosphate (R01015, EC 5.3.1.1). Catalysed by triosephosphate isomerase (TIM): tpi1a (105892014), tpi1b (105894769).
D-Glyceraldehyde 3-phosphate <=> 3-Phospho-D-glyceroyl phosphate. D-Glyceraldehyde 3-phosphate + Orthophosphate + NAD+ <=> 3-Phospho-D-glyceroyl phosphate + NADH + H+ (R01061, EC 1.2.1.12). Catalysed by glyceraldehyde 3-phosphate dehydrogenase (phosphorylating): gapdh (105901689), 105902036; glyceraldehyde-3-phosphate dehydrogenase (phosphorylating), spermatogenic: gapdhs (105891899).
D-Glyceraldehyde 3-phosphate + D-Fructose 6-phosphate <=> D-Erythrose 4-phosphate + D-Xylulose 5-phosphate. D-Fructose 6-phosphate + D-Glyceraldehyde 3-phosphate <=> D-Erythrose 4-phosphate + D-Xylulose 5-phosphate (R01067, EC 2.2.1.1). Catalysed by transketolase: tktb (105890629), 105899060, tkta (105903402).
D-Glyceraldehyde 3-phosphate + Sedoheptulose 7-phosphate <=> D-Xylulose 5-phosphate + D-Ribose 5-phosphate. Sedoheptulose 7-phosphate + D-Glyceraldehyde 3-phosphate <=> D-Ribose 5-phosphate + D-Xylulose 5-phosphate (R01641, EC 2.2.1.1). Catalysed by transketolase: tktb, 105899060, tkta.
D-Ribose 5-phosphate <=> 5-Phospho-alpha-D-ribose 1-diphosphate. ATP + D-Ribose 5-phosphate <=> AMP + 5-Phospho-alpha-D-ribose 1-diphosphate (R01049, EC 2.7.6.1). Catalysed by ribose-phosphate pyrophosphokinase: prps1a (105890483), 105902837, 105905875.
D-Ribose 5-phosphate <=> D-Ribulose 5-phosphate (R01056, EC 5.3.1.6). Catalysed by ribose 5-phosphate isomerase A: rpia (105909598).
D-Glyceraldehyde 3-phosphate + Sedoheptulose 7-phosphate <=> D-Erythrose 4-phosphate + D-Fructose 6-phosphate. Sedoheptulose 7-phosphate + D-Glyceraldehyde 3-phosphate <=> D-Erythrose 4-phosphate + D-Fructose 6-phosphate (R08575, EC 2.2.1.2). Catalysed by transaldolase: taldo1 (105891121).
D-Fructose 6-phosphate <=> D-Fructose 1,6-bisphosphate. D-Fructose 1,6-bisphosphate + H2O <=> D-Fructose 6-phosphate + Orthophosphate (R00762, EC 3.1.3.11). Catalysed by fructose-1,6-bisphosphatase I: fbp2 (105901216), fbp1a (105901218), 105902633.
L-2-Aminoadipate <=> 2-Oxoadipate. L-2-Aminoadipate + 2-Oxoglutarate <=> 2-Oxoadipate + L-Glutamate (R01939, EC 2.6.1.39). Catalysed by kynurenine/2-aminoadipate aminotransferase: aadat (105902957).
